# Cardiolipin Biosynthesis CL(12:0/a-13:0/18:0/a-25:0) (SMP0618612)

Organism: Rattus norvegicus
Category: Metabolite Pathway / Metabolic
Propagated by homology from SMP0191758

## Summary
Cardiolipin (CL) is an important component of the inner mitochondrial membrane where it constitutes about 20% of the total lipid composition. It is essential for the optimal function of numerous enzymes that are involved in mitochondrial energy metabolism (Wikipedia). Cardiolipin biosynthesis occurs mainly in the mitochondria, but there also exists an alternative synthesis route for CDP-diacylglycerol that takes place in the endoplasmic reticulum. This second route may supplement this pathway. All membrane-localized enzymes are coloured dark green in the image. First, dihydroxyacetone phosphate (or glycerone phosphate) from glycolysis is used by the cytosolic enzyme glycerol-3-phosphate dehydrogenase [NAD(+)] to synthesize sn-glycerol 3-phosphate. Second, the mitochondrial outer membrane enzyme glycerol-3-phosphate acyltransferase esterifies an acyl-group to the sn-1 position of sn-glycerol 3-phosphate to form 1-acyl-sn-glycerol 3-phosphate (lysophosphatidic acid or LPA). Third, the enzyme 1-acyl-sn-glycerol-3-phosphate acyltransferase converts LPA into phosphatidic acid (PA or 1,2-diacyl-sn-glycerol 3-phosphate) by esterifying an acyl-group to the sn-2 position of the glycerol backbone. PA is then transferred to the inner mitochondrial membrane to continue cardiolipin synthesis. Fourth, magnesium-dependent phosphatidate cytidylyltransferase catalyzes the conversion of PA into CDP-diacylglycerol. Fifth, CDP-diacylglycerol--glycerol-3-phosphate 3-phosphatidyltransferase synthesizes phosphatidylglycerophosphate (PGP). Sixth, phosphatidylglycerophosphatase and protein-tyrosine phosphatase dephosphorylates PGP to form phosphatidylglycerol (PG). Last, cardiolipin synthase catalyzes the synthesis of cardiolipin by transferring a phosphatidyl group from a second CDP-diacylglycerol to PG. It requires a divalent metal cation cofactor.

## References
PMID 15057822, PMID 22673903, PMID 15489334, PMID 15632090